Stanieria-Cyanosphaera (paromita98/RECONSTRUCTION-OF-GENOME-SCALE-METABOLIC-MODEL): hydroxycinnamic acid tyramine amides biosynthesis
Organism: Stanieria cyanosphaera
3 reactions.

1. L-tyrosine carboxy-lyase (tyramine-forming), EC 4.1.1.28, 4.1.1.25
   H+ + L-Tyrosine => CO2 + Tyramine  (cytosol)

2. Feruloyl-CoA:tyramine N-(hydroxycinnamoyl)transferase, EC 2.3.1.110
   Tyramine + Feruloyl-CoA => H+ + CoA + N-Feruloyltyramine  (cytosol)

3. 3,4-Dihydroxy-L-phenylalanine carboxy-lyase, EC 4.1.1.28, 4.1.1.25
   H+ + L-Dopa => CO2 + Dopamine  (cytosol)